mko_bigg_model (xinlia/BuildGEM): Folate Metabolism
Organism: Methylomonas koyamae
12 reactions.
The model file names no subsystems; reactions are grouped by the subsystem or pathway that their identifiers have in BiGG, VMH, KEGG or MetaCyc, so a group may be only a fragment of its pathway.

1. Folate reductase (FOLR2), EC 1.5.1.3
   Folate + NADPH → 7,8-Dihydrofolate + NADP+  (cytosol)

2. Glycine Cleavage System (GLYCL), EC 1.4.4.2, 1.8.1.4, 2.1.2.10
   Glycine + NAD+ + 5,6,7,8-Tetrahydrofolate → CO2 + 5,10-Methylenetetrahydrofolate + NADH + Ammonium  (cytosol)

3. 5,10-methylenetetrahydrofolate reductase (NADH) (MTHFR2), EC 1.5.1.20
   2 H+ + 5,10-Methylenetetrahydrofolate + NADH → 5-Methyltetrahydrofolate + NAD+  (cytosol)

4. Methylenetetrahydrofolate dehydrogenase (NADP) (MTHFD), EC 1.5.1.5
   5,10-Methylenetetrahydrofolate + NADP+ → 5,10-Methenyltetrahydrofolate + NADPH  (cytosol)

5. Methenyltetrahydrofolate cyclohydrolase (MTHFC), EC 1.5.1.15, 3.5.4.9
   5,10-Methenyltetrahydrofolate + H2O → 10-Formyltetrahydrofolate + H+  (cytosol)

6. Tetrahydrofolate aminomethyltransferase (THFAT), EC 2.1.2.10
   H2O + 5,10-Methenyltetrahydrofolate → 5-Formyltetrahydrofolate + H+  (cytosol)

7. 5 formethyltetrahydrofolate cyclo ligase (FTHFCL), EC 6.3.3.2
   5-Formyltetrahydrofolate + ATP C10H12N5O13P3 → ADP C10H12N5O10P2 + 5,10-Methenyltetrahydrofolate + Phosphate  (cytosol)

8. Aminomethyltransferase (FOMETRi), EC 2.1.2.10
   5-Formyltetrahydrofolate + H+ → H2O + 5,10-Methenyltetrahydrofolate  (cytosol)

9. Alkaline phosphatase  Dihydroneopterin (AKP1), EC 3.1.3.1
   2-Amino-4-hydroxy-6-(erythro-1,2,3-trihydroxypropyl)dihydropteridine triphosphate + 3 H2O → Dihydroneopterin + 2 H+ + 3 Phosphate  (cytosol)

10. TetrahydrofolateL glutamate gamma ligase  ADP forming (THFGLUS), EC 6.3.2.17
   ATP C10H12N5O13P3 + L-Glutamate + 5,6,7,8-Tetrahydrofolate → Tetrahydrofolyl Glu 2 C24H27N8O9 + ADP C10H12N5O10P2 + H+ + Phosphate  (cytosol)

11. 2-amino-4-hydroxy-6-hydroxymethyldihydropteridine diphosphokinase (HPPK)
   2 Amino 4 hydroxy 6 hydroxymethyl 7 8 dihydropteridine C7H9N5O2 + ATP C10H12N5O13P3 → 2 Amino 4 hydroxy 6 hydroxymethyl 7 8 dihydropteridine diphosphate C7H8N5O8P2 + AMP C10H12N5O7P + H+  (cytosol)

12. Formate-tetrahydrofolate ligase (FTHFLi), EC 6.3.4.3
   ATP C10H12N5O13P3 + Formate + 5,6,7,8-Tetrahydrofolate → 10-Formyltetrahydrofolate + ADP C10H12N5O10P2 + Phosphate  (cytosol)